A KEGG organism pathway
Organism: Burkholderia pseudomallei MSHR520 (Prokaryotes > Bacteria > Betaproteobacteria > Burkholderia) (part 10 of 11)
Genes are placed on KEGG's reference pathway by orthology. The organism may not use every step.

Further reactions
- Cob(I)alamin <=> Cobamide coenzyme. ATP + Cob(I)alamin <=> Triphosphate + Cobamide coenzyme (R01492, EC 2.5.1.17). Catalysed by cob(I)alamin adenosyltransferase: BBX_1002; cob(I)alamin adenosyltransferase: cobO.
- Deoxycytidine <=> dCMP. dCMP + H2O <=> Deoxycytidine + Orthophosphate (R01664, EC 3.1.3.5). Catalysed by 5'/3'-nucleotidase: surE.
- Pyridoxal <=> Pyridoxamine. Pyridoxamine + H2O + Oxygen <=> Pyridoxal + Ammonia + Hydrogen peroxide (R01710, EC 1.4.3.5). Catalysed by pyridoxamine 5'-phosphate oxidase: pdxH.
- Pyridoxal <=> Pyridoxine. Pyridoxine + Oxygen <=> Pyridoxal + Hydrogen peroxide (R01711, EC 1.4.3.5). Catalysed by pyridoxamine 5'-phosphate oxidase: pdxH.
- (R)-S-Lactoylglutathione <=> (R)-Lactate. (R)-S-Lactoylglutathione + H2O <=> Glutathione + (R)-Lactate (R01736, EC 3.1.2.6). Catalysed by hydroxyacylglutathione hydrolase: gloB (BBX_2612), BBX_490.
- 2-Keto-D-gluconic acid <=> D-Gluconic acid. D-Gluconic acid + NADP+ <=> 2-Keto-D-gluconic acid + NADPH + H+ (R01739, EC 1.1.1.215). Catalysed by glyoxylate/hydroxypyruvate/2-ketogluconate reductase: BBX_1383, ghrB.
- O-Acetyl-L-homoserine <=> L-Homoserine. Acetyl-CoA + L-Homoserine <=> CoA + O-Acetyl-L-homoserine (R01776, EC 2.3.1.31). Catalysed by homoserine O-acetyltransferase/O-succinyltransferase: metX.
- Quinate <=> 3-Dehydroquinate. Quinate + NAD+ <=> 3-Dehydroquinate + NADH + H+ (R01872, EC 1.1.1.24). Catalysed by quinate/shikimate dehydrogenase (NAD+): BBX_5411.
- D-Glucosamine <=> D-Glucosamine 6-phosphate. ATP + D-Glucosamine <=> ADP + D-Glucosamine 6-phosphate (R01961, EC 2.7.1.8). Catalysed by glucosamine kinase: BBX_451.
- O-Acetyl-L-homoserine <=> L-Homocysteine. O-Acetyl-L-homoserine + Thiosulfate + Thioredoxin + H+ <=> L-Homocysteine + Sulfite + Thioredoxin disulfide + Acetate (R02026). Catalysed by O-acetylhomoserine (thiol)-lyase: BBX_5251.
- Imidazole-4-acetaldehyde <=> Imidazole-4-acetate. Imidazole-4-acetaldehyde + NAD+ + H2O <=> Imidazole-4-acetate + NADH + H+ (R04065, EC 1.2.1.3). Catalysed by aldehyde dehydrogenase (NAD+): BBX_2034, BBX_2960.
- Nicotinamide-beta-riboside <=> Nicotinamide D-ribonucleotide. Nicotinamide D-ribonucleotide + H2O <=> Nicotinamide-beta-riboside + Orthophosphate (R02323, EC 3.1.3.5). Catalysed by 5'/3'-nucleotidase: surE.
- Nicotinamide D-ribonucleotide <=> NAD+. ATP + Nicotinamide D-ribonucleotide <=> Diphosphate + NAD+ (R00137, EC 2.7.7.18). Catalysed by nicotinate-nucleotide adenylyltransferase: BBX_2808.
- Nicotinamide D-ribonucleotide <=> Nicotinate D-ribonucleotide. Nicotinamide D-ribonucleotide + H2O <=> Nicotinate D-ribonucleotide + Ammonia (R02322, EC 3.5.1.42). Catalysed by nicotinamide-nucleotide amidase: ygaD (BBX_875).
- 2,4-Diketo-3-deoxy-L-fuconate <=> (S)-Lactate. 2,4-Diketo-3-deoxy-L-fuconate + H2O <=> (S)-Lactate + Pyruvate (R10691, EC 3.7.1.26). Catalysed by 2,4-didehydro-3-deoxy-L-rhamnonate hydrolase: BBX_4757, BBX_5859, BBX_5913.
- Deoxycytidine <=> Deoxyuridine. Deoxycytidine + H2O <=> Deoxyuridine + Ammonia (R02485, EC 3.5.4.5). Catalysed by cytidine deaminase: cdd.
- Deoxyuridine <=> dUMP. dUMP + H2O <=> Deoxyuridine + Orthophosphate (R02102, EC 3.1.3.5). Catalysed by 5'/3'-nucleotidase: surE.
- Deoxyuridine <=> Uracil. Deoxyuridine + Orthophosphate <=> Uracil + 2-Deoxy-D-ribose 1-phosphate (R02484, EC 2.4.2.4). Catalysed by thymidine phosphorylase: deoA.
- (R)-Lactaldehyde <=> Methylglyoxal. (R)-Lactaldehyde + NAD+ <=> Methylglyoxal + NADH + H+ (R02527, EC 1.1.1.79). Catalysed by glyoxylate/hydroxypyruvate reductase: ghrA.
- (R)-S-Lactoylglutathione <=> Methylglyoxal. (R)-S-Lactoylglutathione <=> Glutathione + Methylglyoxal (R02530, EC 4.4.1.5). Catalysed by lactoylglutathione lyase: gloA (BBX_3288).
- beta-D-Fructose 6-phosphate <=> alpha-D-Glucose 6-phosphate. alpha-D-Glucose 6-phosphate <=> beta-D-Fructose 6-phosphate (R02740, EC 5.3.1.9). Catalysed by glucose-6-phosphate isomerase: BBX_1893.
- 2-Deoxy-D-ribose 5-phosphate <=> D-Glyceraldehyde 3-phosphate. 2-Deoxy-D-ribose 5-phosphate <=> D-Glyceraldehyde 3-phosphate + Acetaldehyde (R01066, EC 4.1.2.4). Catalysed by deoxyribose-phosphate aldolase: deoC (BBX_4536).
- 2-Deoxy-D-ribose 5-phosphate <=> Deoxyribose. 2-Deoxy-D-ribose 5-phosphate + ADP <=> Deoxyribose + ATP (R02750, EC 2.7.1.15, 2.7.1.229). Catalysed by ribokinase: rbsK; deoxyribokinase: rbsK (BBX_5981).
- 3-Oxoacyl-[acyl-carrier protein] <=> (3R)-3-Hydroxyacyl-[acyl-carrier protein]. (3R)-3-Hydroxyacyl-[acyl-carrier protein] + NADP+ <=> 3-Oxoacyl-[acyl-carrier protein] + NADPH + H+ (R02767, EC 1.1.1.100). Catalysed by 3-oxoacyl-[acyl-carrier protein] reductase: fabG, BBX_2803, BBX_2961, BBX_3709, BBX_5835, BBX_5994.
- (3R)-3-Hydroxyacyl-[acyl-carrier protein] <=> trans-2,3-Dehydroacyl-[acyl-carrier protein]. (3R)-3-Hydroxyacyl-[acyl-carrier protein] <=> trans-2,3-Dehydroacyl-[acyl-carrier protein] + H2O (R10208, EC 4.2.1.59). Catalysed by 3-hydroxyacyl-[acyl-carrier-protein] dehydratase: fabZ.
- UDP-N-acetylmuramoyl-L-alanine <=> UDP-N-acetylmuramoyl-L-alanyl-D-glutamate. ATP + UDP-N-acetylmuramoyl-L-alanine + D-Glutamate <=> ADP + Orthophosphate + UDP-N-acetylmuramoyl-L-alanyl-D-glutamate (R02783, EC 6.3.2.9). Catalysed by UDP-N-acetylmuramoylalanine--D-glutamate ligase: murD (BBX_791).
- UDP-N-acetylmuramoyl-L-alanyl-gamma-D-glutamyl-L-lysine <=> UDPMurNAc(oyl-L-Ala-D-gamma-Glu-L-Lys-D-Ala-D-Ala). ATP + UDP-N-acetylmuramoyl-L-alanyl-gamma-D-glutamyl-L-lysine + D-Alanyl-D-alanine <=> ADP + Orthophosphate + UDPMurNAc(oyl-L-Ala-D-gamma-Glu-L-Lys-D-Ala-D-Ala) (R04573, EC 6.3.2.10). Catalysed by UDP-N-acetylmuramoyl-tripeptide--D-alanyl-D-alanine ligase: murF.
- UDPMurNAc(oyl-L-Ala-D-gamma-Glu-L-Lys-D-Ala-D-Ala) <=> MurAc(oyl-L-Ala-D-gamma-Glu-L-Lys-D-Ala-D-Ala)-diphospho-undecaprenol. UDPMurNAc(oyl-L-Ala-D-gamma-Glu-L-Lys-D-Ala-D-Ala) + di-trans,poly-cis-Undecaprenyl phosphate <=> UMP + MurAc(oyl-L-Ala-D-gamma-Glu-L-Lys-D-Ala-D-Ala)-diphospho-undecaprenol (R05629, EC 2.7.8.13). Catalysed by phospho-N-acetylmuramoyl-pentapeptide-transferase: mraY.
- MurAc(oyl-L-Ala-D-gamma-Glu-L-Lys-D-Ala-D-Ala)-diphospho-undecaprenol <=> Undecaprenyl-diphospho-N-acetylmuramoyl-(N-acetylglucosamine)-L-alanyl-gamma-D-glutamyl-L-lysyl-D-alanyl-D-alanine. MurAc(oyl-L-Ala-D-gamma-Glu-L-Lys-D-Ala-D-Ala)-diphospho-undecaprenol + UDP-N-acetyl-alpha-D-glucosamine <=> Undecaprenyl-diphospho-N-acetylmuramoyl-(N-acetylglucosamine)-L-alanyl-gamma-D-glutamyl-L-lysyl-D-alanyl-D-alanine + UDP (R05662, EC 2.4.1.227). Catalysed by UDP-N-acetylglucosamine--N-acetylmuramyl-(pentapeptide) pyrophosphoryl-undecaprenol N-acetylglucosamine transferase: murG.
- XTP <=> Xanthosine 5'-phosphate. XTP + H2O <=> Xanthosine 5'-phosphate + Diphosphate (R02720, EC 3.6.1.66). Catalysed by XTP/dITP diphosphohydrolase: rdgB.
- D-Sorbitol <=> L-Sorbose. D-Sorbitol + FAD <=> FADH2 + L-Sorbose (R02925, EC 1.1.99.21). Catalysed by D-sorbitol/glycerol dehydrogenase (acceptor) large subunit: polS.
- Pantetheine <=> Pantetheine 4'-phosphate. ATP + Pantetheine <=> ADP + Pantetheine 4'-phosphate (R02971, EC 2.7.1.33). Catalysed by type III pantothenate kinase: coaX.
- UDP-N-acetylmuramoyl-L-alanine <=> UDP-N-acetylmuramate. ATP + UDP-N-acetylmuramate + L-Alanine <=> ADP + Orthophosphate + UDP-N-acetylmuramoyl-L-alanine (R03193, EC 6.3.2.8). Catalysed by UDP-N-acetylmuramate--alanine ligase: murC (BBX_794).
- 4-Trimethylammoniobutanal <=> 4-Trimethylammoniobutanoate. 4-Trimethylammoniobutanal + NAD+ + H2O <=> 4-Trimethylammoniobutanoate + NADH + H+ (R03283, EC 1.2.1.3). Catalysed by aldehyde dehydrogenase (NAD+): BBX_2034, BBX_2960.
- 4-Trimethylammoniobutanoate <=> Carnitine. 4-Trimethylammoniobutanoate + 2-Oxoglutarate + Oxygen <=> Carnitine + Succinate + CO2 (R02397, EC 1.14.11.1). Catalysed by gamma-butyrobetaine dioxygenase: BBX_3561.
- 2-Carboxy-2,5-dihydro-5-oxofuran-2-acetate <=> 3-Carboxy-cis,cis-muconate (R03307, EC 5.5.1.2). Catalysed by 3-carboxy-cis,cis-muconate cycloisomerase: pcaB (BBX_5046).
- 3-Carboxy-cis,cis-muconate <=> 3,4-Dihydroxybenzoate. 3,4-Dihydroxybenzoate + Oxygen <=> 3-Carboxy-cis,cis-muconate (R01631, EC 1.13.11.3). Catalysed by protocatechuate 3,4-dioxygenase, alpha subunit: pcaG (BBX_3764); protocatechuate 3,4-dioxygenase, beta subunit: pcaH (BBX_3763).
- 2-Carboxy-2,5-dihydro-5-oxofuran-2-acetate <=> 2-Oxo-2,3-dihydrofuran-5-acetate. 2-Carboxy-2,5-dihydro-5-oxofuran-2-acetate <=> 2-Oxo-2,3-dihydrofuran-5-acetate + CO2 (R03470, EC 4.1.1.44). Catalysed by 4-carboxymuconolactone decarboxylase: BBX_1969, BBX_4980, pcaC (BBX_5048), BBX_6068.
- 2',3'-Cyclic AMP <=> 3'-AMP. 2',3'-Cyclic AMP + H2O <=> 3'-AMP (R03537, EC 3.1.4.16). Catalysed by 2',3'-cyclic-nucleotide 2'-phosphodiesterase / 3'-nucleotidase: cpdB (BBX_3530).
- 3'-AMP <=> Adenosine. 3'-AMP + H2O <=> Adenosine + Orthophosphate (R01562, EC 3.1.3.6). Catalysed by 2',3'-cyclic-nucleotide 2'-phosphodiesterase / 3'-nucleotidase: cpdB; 5'/3'-nucleotidase: surE.
- 2',3'-Cyclic UMP <=> 3'-UMP. 2',3'-Cyclic UMP + H2O <=> 3'-UMP (R03538, EC 3.1.4.16). Catalysed by 2',3'-cyclic-nucleotide 2'-phosphodiesterase / 3'-nucleotidase: cpdB.
- 3'-UMP <=> Uridine. 3'-UMP + H2O <=> Uridine + Orthophosphate (R01877, EC 3.1.3.6). Catalysed by 2',3'-cyclic-nucleotide 2'-phosphodiesterase / 3'-nucleotidase: cpdB; 5'/3'-nucleotidase: surE.
- Cyanate <=> Carbamate. Cyanate + H+ + HCO3- <=> CO2 + Carbamate (R03546, EC 4.2.1.104). Catalysed by cyanate lyase: cynS (BBX_887).
- Carbamate <=> Carbamoyl phosphate. ATP + Carbamate <=> ADP + Carbamoyl phosphate (R01395, EC 2.7.2.2, 6.3.5.5). Catalysed by carbamate kinase: arcC; carbamoyl-phosphate synthase large subunit: carB; carbamoyl-phosphate synthase small subunit: carA.
- D-Allose 6-phosphate <=> D-Allulose 6-phosphate (R09030, EC 5.3.1.6). Catalysed by ribose 5-phosphate isomerase B: rpiB.
- L-Selenocysteine <=> L-Alanine + Hydrogen selenide. L-Selenocysteine + Reduced acceptor <=> Hydrogen selenide + L-Alanine + Acceptor (R03599, EC 4.4.1.16). Catalysed by cysteine desulfurase / selenocysteine lyase: BBX_1519, sufS (BBX_3807).
- Hydrogen selenide <=> Selenophosphoric acid. ATP + Hydrogen selenide + H2O <=> AMP + Selenophosphoric acid + Orthophosphate (R03595, EC 2.7.9.3). Catalysed by selenide, water dikinase: selD (BBX_5354).
- Selenophosphoric acid <=> L-Selenocysteinyl-tRNA(Sec). L-Seryl-tRNA(Sec) + Selenophosphoric acid <=> L-Selenocysteinyl-tRNA(Sec) + Orthophosphate (R08219, EC 2.9.1.1). Catalysed by L-seryl-tRNA(Ser) seleniumtransferase: selA (BBX_4179).
- Glutaminyl-tRNA <=> L-Glutamine. ATP + L-Glutamine + tRNA(Gln) <=> AMP + Diphosphate + Glutaminyl-tRNA (R03652, EC 6.1.1.18). Catalysed by glutaminyl-tRNA synthetase: glnS (BBX_2487).
- 5,6-Dihydroxyindole <=> Indole-5,6-quinone. 2 5,6-Dihydroxyindole + Oxygen <=> 2 Indole-5,6-quinone + 2 H2O (R04884, EC 1.14.18.1). Catalysed by tyrosinase: melO.
- Phylloquinone <=> Phylloquinol. Phylloquinone + NADH + H+ <=> Phylloquinol + NAD+ (R03816, EC 1.6.5.2). Catalysed by NAD(P)H dehydrogenase (quinone): BBX_5249; NAD(P)H dehydrogenase (quinone): wrbA, BBX_533.
- Glutaminyl-tRNA <=> L-Glutamyl-tRNA(Gln). Glutaminyl-tRNA + L-Glutamate + Orthophosphate + ADP <=> L-Glutamyl-tRNA(Gln) + L-Glutamine + ATP + H2O (R03905, EC 6.3.5.7). Catalysed by aspartyl-tRNA(Asn)/glutamyl-tRNA(Gln) amidotransferase subunit A: BBX_1300, gatA (BBX_195); aspartyl-tRNA(Asn)/glutamyl-tRNA(Gln) amidotransferase subunit B: gatB (BBX_194); aspartyl-tRNA(Asn)/glutamyl-tRNA(Gln) amidotransferase subunit C: gatC (BBX_196).
- 2',3'-Cyclic CMP <=> 3'-CMP. 2',3'-Cyclic CMP + H2O <=> 3'-CMP (R03929, EC 3.1.4.16). Catalysed by 2',3'-cyclic-nucleotide 2'-phosphodiesterase / 3'-nucleotidase: cpdB.
- 3'-CMP <=> Cytidine. 3'-CMP + H2O <=> Cytidine + Orthophosphate (R02370, EC 3.1.3.6). Catalysed by 2',3'-cyclic-nucleotide 2'-phosphodiesterase / 3'-nucleotidase: cpdB; 5'/3'-nucleotidase: surE.
- 3-Hydroxyisovaleryl-CoA <=> 3-Methylcrotonyl-CoA. 3-Hydroxyisovaleryl-CoA <=> 3-Methylcrotonyl-CoA + H2O (R04137, EC 4.2.1.17). Catalysed by enoyl-CoA hydratase: BBX_773; 3-hydroxyacyl-CoA dehydrogenase / enoyl-CoA hydratase / 3-hydroxybutyryl-CoA epimerase: BBX_272.
- 2-Aminoethylphosphonate <=> Phosphonoacetaldehyde. 2-Aminoethylphosphonate + Pyruvate <=> Phosphonoacetaldehyde + L-Alanine (R04152, EC 2.6.1.37). Catalysed by 2-aminoethylphosphonate-pyruvate transaminase: phnW (BBX_5413), BBX_5570.
- Globoside <=> alpha-D-Galactosyl-(1->4)-beta-D-galactosyl-(1->4)-beta-D-glucosyl-(1<->1)-ceramide. alpha-D-Galactosyl-(1->4)-beta-D-galactosyl-(1->4)-beta-D-glucosyl-(1<->1)-ceramide + N-Acetyl-D-galactosamine <=> Globoside + H2O (R04184, EC 3.2.1.52). Catalysed by hexosaminidase: chb.
- alpha-D-Galactosyl-(1->4)-beta-D-galactosyl-(1->4)-beta-D-glucosyl-(1<->1)-ceramide <=> Lactosylceramide. alpha-D-Galactosyl-(1->4)-beta-D-galactosyl-(1->4)-beta-D-glucosyl-(1<->1)-ceramide + H2O <=> D-Galactose + Lactosylceramide (R03618, EC 3.2.1.22). Catalysed by alpha-galactosidase: BBX_4702.
- (2S,3S)-3-Hydroxy-2-methylbutanoyl-CoA <=> 2-Methylacetoacetyl-CoA. (2S,3S)-3-Hydroxy-2-methylbutanoyl-CoA + NAD+ <=> 2-Methylacetoacetyl-CoA + NADH + H+ (R04203, EC 1.1.1.35). Catalysed by 3-hydroxyacyl-CoA dehydrogenase / enoyl-CoA hydratase / 3-hydroxybutyryl-CoA epimerase: BBX_272.
- (2S,3S)-3-Hydroxy-2-methylbutanoyl-CoA <=> 2-Methylbut-2-enoyl-CoA. (2S,3S)-3-Hydroxy-2-methylbutanoyl-CoA <=> 2-Methylbut-2-enoyl-CoA + H2O (R04204, EC 4.2.1.17). Catalysed by enoyl-CoA hydratase: BBX_773; 3-hydroxyacyl-CoA dehydrogenase / enoyl-CoA hydratase / 3-hydroxybutyryl-CoA epimerase: BBX_272.
- 2-Methylbut-2-enoyl-CoA <=> (S)-2-Methylbutanoyl-CoA. (S)-2-Methylbutanoyl-CoA + Acceptor <=> 2-Methylbut-2-enoyl-CoA + Reduced acceptor (R03172, EC 1.3.8.7). Catalysed by acyl-CoA dehydrogenase: BBX_2734, BBX_3339, BBX_3445, BBX_4425, BBX_4619.
- O-1-Alk-1-enyl-2-acyl-sn-glycero-3-phosphoethanolamine <=> 1-Alkenyl-2-acylglycerol. O-1-Alk-1-enyl-2-acyl-sn-glycero-3-phosphoethanolamine + H2O <=> 1-Alkenyl-2-acylglycerol + Ethanolamine phosphate (R07381, EC 3.1.4.3). Catalysed by phospholipase C: BBX_1487, BBX_2348, BBX_33, BBX_3776, BBX_5073, BBX_5886.
- 4-Carboxy-4-hydroxy-2-oxoadipate <=> (1E)-4-Oxobut-1-ene-1,2,4-tricarboxylate. 4-Carboxy-4-hydroxy-2-oxoadipate <=> (1E)-4-Oxobut-1-ene-1,2,4-tricarboxylate + H2O (R04478, EC 4.2.1.83). Catalysed by 4-oxalomesaconate hydratase: BBX_4044.
- N-Acetyl-D-galactosaminyl-(N-acetylneuraminyl)-D-galactosyl-D-glucosylceramide <=> GM3. N-Acetyl-D-galactosaminyl-(N-acetylneuraminyl)-D-galactosyl-D-glucosylceramide + H2O <=> GM3 + N-Acetyl-D-galactosamine (R04586, EC 3.2.1.52). Catalysed by hexosaminidase: chb.
- 3-(3-Hydroxyphenyl)propanoic acid <=> 3-(2,3-Dihydroxyphenyl)propanoate. 3-(3-Hydroxyphenyl)propanoic acid + Oxygen + NADH + H+ <=> 3-(2,3-Dihydroxyphenyl)propanoate + H2O + NAD+ (R06786, EC 1.14.13.127). Catalysed by 3-(3-hydroxy-phenyl)propionate hydroxylase: BBX_1102.
- Phenylpropanoate <=> cis-3-(Carboxy-ethyl)-3,5-cyclo-hexadiene-1,2-diol. Phenylpropanoate + Oxygen + NADH + H+ <=> cis-3-(Carboxy-ethyl)-3,5-cyclo-hexadiene-1,2-diol + NAD+ (R06782, EC 1.14.12.19). Catalysed by 3-phenylpropionate/trans-cinnamate dioxygenase ferredoxin reductase component: BBX_6034; 3-phenylpropionate/trans-cinnamate dioxygenase ferredoxin component: BBX_6022.
- 5-Hydroxyindoleacetaldehyde <=> 5-Hydroxyindoleacetate. 5-Hydroxyindoleacetaldehyde + NAD+ + H2O <=> 5-Hydroxyindoleacetate + H+ + NADH (R04903, EC 1.2.1.3). Catalysed by aldehyde dehydrogenase (NAD+): BBX_2034, BBX_2960.
- L-Selenocystathionine <=> Selenohomocysteine. L-Selenocystathionine + H2O <=> Selenohomocysteine + Ammonia + Pyruvate (R04941, EC 4.4.1.13). Catalysed by cysteine-S-conjugate beta-lyase: metC.
- Selenohomocysteine <=> L-Selenomethionine. Selenohomocysteine + 5-Methyltetrahydropteroyltri-L-glutamate <=> L-Selenomethionine + Tetrahydropteroyltri-L-glutamate (R09365, EC 2.1.1.13, 2.1.1.14). Catalysed by 5-methyltetrahydrofolate--homocysteine methyltransferase: BBX_3545, metH; 5-methyltetrahydropteroyltriglutamate--homocysteine methyltransferase: metE.
- L-Selenomethionine <=> Methaneselenol. L-Selenomethionine + H2O <=> Methaneselenol + Ammonia + 2-Oxobutanoate (R04770, EC 4.4.1.11). Catalysed by methionine-gamma-lyase: BBX_6042.
- L-Selenomethionine <=> Selenomethionyl-tRNA(Met). ATP + L-Selenomethionine + tRNA(Met) <=> AMP + Diphosphate + Selenomethionyl-tRNA(Met) (R04773, EC 6.1.1.10). Catalysed by methionyl-tRNA synthetase: metG (BBX_2982).
- GA2 <=> Lactosylceramide. GA2 + H2O <=> Lactosylceramide + N-Acetyl-D-galactosamine (R03492, EC 3.2.1.52). Catalysed by hexosaminidase: chb.
- 2',3'-Cyclic GMP <=> Guanosine 3'-phosphate. 2',3'-Cyclic GMP + H2O <=> Guanosine 3'-phosphate (R05135, EC 3.1.4.16). Catalysed by 2',3'-cyclic-nucleotide 2'-phosphodiesterase / 3'-nucleotidase: cpdB.
- Guanosine 3'-phosphate <=> Guanosine. Guanosine 3'-phosphate + H2O <=> Guanosine + Orthophosphate (R02148, EC 3.1.3.6). Catalysed by 2',3'-cyclic-nucleotide 2'-phosphodiesterase / 3'-nucleotidase: cpdB; 5'/3'-nucleotidase: surE.
- trans-3-Chloroacrylic acid <=> trans-3-Chloroallyl aldehyde. trans-3-Chloroallyl aldehyde + H2O <=> trans-3-Chloroacrylic acid + 2 H+ (R05237, EC 1.2.1.3). Catalysed by aldehyde dehydrogenase (NAD+): BBX_2034, BBX_2960.
- trans-3-Chloroallyl aldehyde <=> trans-3-Chloro-2-propene-1-ol. trans-3-Chloro-2-propene-1-ol + NAD+ <=> trans-3-Chloroallyl aldehyde + NADH + H+ (R05233, EC 1.1.1.1). Catalysed by S-(hydroxymethyl)glutathione dehydrogenase / alcohol dehydrogenase: BBX_3154; alcohol dehydrogenase, propanol-preferring: BBX_4488, BBX_4517; alcohol dehydrogenase: BBX_2102.
- cis-3-Chloroacrylic acid <=> cis-3-Chloroallyl aldehyde. cis-3-Chloroallyl aldehyde + H2O <=> cis-3-Chloroacrylic acid + 2 H+ (R05238, EC 1.2.1.3). Catalysed by aldehyde dehydrogenase (NAD+): BBX_2034, BBX_2960.
- cis-3-Chloroallyl aldehyde <=> cis-3-Chloro-2-propene-1-ol. cis-3-Chloro-2-propene-1-ol + NAD+ <=> cis-3-Chloroallyl aldehyde + NADH + H+ (R05234, EC 1.1.1.1). Catalysed by S-(hydroxymethyl)glutathione dehydrogenase / alcohol dehydrogenase: BBX_3154; alcohol dehydrogenase, propanol-preferring: BBX_4488, BBX_4517; alcohol dehydrogenase: BBX_2102.
- Chloroacetic acid <=> Chloroacetaldehyde. Chloroacetaldehyde + NAD+ + H2O <=> Chloroacetic acid + NADH + H+ (R05286, EC 1.2.1.3). Catalysed by aldehyde dehydrogenase (NAD+): BBX_2034, BBX_2960.
- Chloroacetic acid <=> Glycolate. Chloroacetic acid + H2O <=> Glycolate + Hydrochloric acid (R05287, EC 3.8.1.2, 3.8.1.3). Catalysed by 2-haloacid dehalogenase: dehII (BBX_1758), dehII (BBX_4438); haloacetate dehalogenase: BBX_43.
- cis-2-Chloro-4-carboxymethylenebut-2-en-1,4-olide <=> 2-Chloromaleylacetate. cis-2-Chloro-4-carboxymethylenebut-2-en-1,4-olide + H2O <=> 2-Chloromaleylacetate (R05511, EC 3.1.1.45). Catalysed by carboxymethylenebutenolidase: BBX_4332.
- Biuret <=> Urea-1-carboxylate. Biuret + H2O <=> Urea-1-carboxylate + Ammonia (R05563, EC 3.5.1.84). Catalysed by biuret amidohydrolase: BBX_4480.
- D-Arabitol <=> D-Xylulose. D-Arabitol + NAD+ <=> D-Xylulose + NADH + H+ (R05604, EC 1.1.1.11). Catalysed by D-arabinitol 4-dehydrogenase: BBX_3134.
- Cobalt-precorrin 3 <=> Cobalt-precorrin 4. Cobalt-precorrin 3 + S-Adenosyl-L-methionine <=> Cobalt-precorrin 4 + S-Adenosyl-L-homocysteine (R05809, EC 2.1.1.131). Catalysed by cobalt-precorrin 5A hydrolase / cobalt-factor III methyltransferase / precorrin-3B C17-methyltransferase: cobJ.
- L-Allothreonine <=> Glycine. L-Allothreonine <=> Glycine + Acetaldehyde (R06171, EC 4.1.2.48). Catalysed by threonine aldolase: ltaA, ltaE.
- (R,R)-Tartaric acid <=> 2-Hydroxy-3-oxosuccinate. (R,R)-Tartaric acid + NAD+ <=> 2-Hydroxy-3-oxosuccinate + NADH + H+ (R06180, EC 1.1.1.93). Catalysed by tartrate dehydrogenase/decarboxylase / D-malate dehydrogenase: BBX_5011.
- 2-Fluorobenzoate <=> 2-Fluorocyclohexadiene-cis,cis-1,2-diol-1-carboxylate. 2-Fluorobenzoate + NADH + H+ + Oxygen <=> 2-Fluorocyclohexadiene-cis,cis-1,2-diol-1-carboxylate + NAD+ (R08100, EC 1.14.12.10). Catalysed by benzoate/toluate 1,2-dioxygenase subunit alpha: benA; benzoate/toluate 1,2-dioxygenase subunit beta: benB; benzoate/toluate 1,2-dioxygenase reductase component: benC.
- 3-Fluorobenzoate <=> 5-Fluorocyclohexadiene-cis,cis-1,2-diol-1-carboxylate. 3-Fluorobenzoate + NADH + H+ + Oxygen <=> 5-Fluorocyclohexadiene-cis,cis-1,2-diol-1-carboxylate + NAD+ (R08109, EC 1.14.12.10). Catalysed by benzoate/toluate 1,2-dioxygenase subunit alpha: benA; benzoate/toluate 1,2-dioxygenase subunit beta: benB; benzoate/toluate 1,2-dioxygenase reductase component: benC.
- 5-Fluorocyclohexadiene-cis,cis-1,2-diol-1-carboxylate <=> 4-Fluorocatechol. 5-Fluorocyclohexadiene-cis,cis-1,2-diol-1-carboxylate + NAD+ <=> 4-Fluorocatechol + NADH + CO2 + H+ (R08112, EC 1.3.1.25). Catalysed by dihydroxycyclohexadiene carboxylate dehydrogenase: BBX_4477.
- 4-Fluorocatechol <=> 3-Fluoro-cis,cis-muconate. 4-Fluorocatechol + Oxygen <=> 3-Fluoro-cis,cis-muconate (R08115, EC 1.13.11.1). Catalysed by catechol 1,2-dioxygenase: catA.
- 3-Fluoro-cis,cis-muconate <=> 4-Fluoromuconolactone (R08116, EC 5.5.1.1). Catalysed by muconate cycloisomerase: catB.
- 4-Fluoromuconolactone <=> 2-Maleylacetate. 4-Fluoromuconolactone + H2O <=> 2-Maleylacetate + Hydrofluoric acid (R08121, EC 3.1.1.45). Catalysed by carboxymethylenebutenolidase: BBX_4332.
- 4-Fluorobenzoate <=> 4-Fluorocyclohexadiene-cis,cis-1,2-diol-1-carboxylate. 4-Fluorobenzoate + NADH + H+ + Oxygen <=> 4-Fluorocyclohexadiene-cis,cis-1,2-diol-1-carboxylate + NAD+ (R08110, EC 1.14.12.10). Catalysed by benzoate/toluate 1,2-dioxygenase subunit alpha: benA; benzoate/toluate 1,2-dioxygenase subunit beta: benB; benzoate/toluate 1,2-dioxygenase reductase component: benC.
- 4-Fluorocyclohexadiene-cis,cis-1,2-diol-1-carboxylate <=> 4-Fluorocatechol. 4-Fluorocyclohexadiene-cis,cis-1,2-diol-1-carboxylate + NAD+ <=> 4-Fluorocatechol + NADH + CO2 + H+ (R08113, EC 1.3.1.25). Catalysed by dihydroxycyclohexadiene carboxylate dehydrogenase: BBX_4477.
- Ethanol <=> Acetaldehyde. Ethanol + Ubiquinone <=> Acetaldehyde + Ubiquinol (R09479, EC 1.1.5.5). Catalysed by alcohol dehydrogenase (quinone), cytochrome c subunit: BBX_3230.
- FADH2 <=> FAD. FADH2 + NAD+ <=> FAD + NADH + H+ (R09748, EC 1.5.1.36). Catalysed by flavin-dependent trigonelline monooxygenase, reductase component: BBX_2127.
- 1D-chiro-Inositol <=> 1-Keto-D-chiro-inositol. 1D-chiro-Inositol + NAD+ <=> 1-Keto-D-chiro-inositol + NADH + H+ (R09951, EC 1.1.1.369). Catalysed by myo-inositol 2-dehydrogenase / D-chiro-inositol 1-dehydrogenase: BBX_2463, BBX_2464.
- Linamarin <=> Acetone cyanohydrin. Linamarin + H2O <=> Acetone cyanohydrin + beta-D-Glucose (R10040, EC 3.2.1.21). Catalysed by beta-glucosidase: BBX_4175.
- 2-Dehydro-3-deoxy-L-fuconate <=> 2,4-Diketo-3-deoxy-L-fuconate. 2-Dehydro-3-deoxy-L-fuconate + NAD+ <=> 2,4-Diketo-3-deoxy-L-fuconate + NADH + H+ (R10690, EC 1.1.1.434). Catalysed by 2-dehydro-3-deoxy-L-fuconate 4-dehydrogenase: BBX_5858, BBX_5912.
- Propan-2-ol <=> Acetone. Propan-2-ol + NAD+ <=> Acetone + NADH + H+ (R10703, EC 1.1.1.-). Catalysed by alcohol dehydrogenase: BBX_5967.
- L-Allothreonine <=> L-2-Amino-3-oxobutanoic acid. L-Allothreonine + NADP+ <=> L-2-Amino-3-oxobutanoic acid + NADPH + H+ (R10851, EC 1.1.1.381). Catalysed by 3-hydroxy acid dehydrogenase / malonic semialdehyde reductase: ydfG.
- (S)-2-Aminobutanoate <=> 2-Oxobutanoate. (S)-2-Aminobutanoate + 2-Oxoglutarate <=> 2-Oxobutanoate + L-Glutamate (R10991, EC 2.6.1.42). Catalysed by branched-chain amino acid aminotransferase: ilvE.
- (S)-2-Aminobutanoate <=> gamma-L-Glutamyl-L-2-aminobutyrate. ATP + L-Glutamate + (S)-2-Aminobutanoate <=> ADP + Orthophosphate + gamma-L-Glutamyl-L-2-aminobutyrate (R10993, EC 6.3.2.2). Catalysed by glutamate---cysteine ligase: gshA.
- gamma-L-Glutamyl-L-2-aminobutyrate <=> Ophthalmate. ATP + gamma-L-Glutamyl-L-2-aminobutyrate + Glycine <=> ADP + Orthophosphate + Ophthalmate (R10994, EC 6.3.2.3). Catalysed by glutathione synthase: gshB.
- H. pylori KDO2-lipid IVA <=> Stearoyl-KDO2-lipid IVA. Octadecanoyl-[acyl-carrier protein] + H. pylori KDO2-lipid IVA <=> Stearoyl-KDO2-lipid IVA + Acyl-carrier protein (R12193, EC 2.3.1.-). Catalysed by Kdo2-lipid IVA lauroyltransferase/acyltransferase: BBX_170.
- Acyl-[acyl-carrier protein] <=> Acyl phosphate. Acyl-[acyl-carrier protein] + Orthophosphate <=> Acyl phosphate + Acyl-carrier protein (R12240, EC 2.3.1.274). Catalysed by phosphate acyltransferase: plsX (BBX_1399).
- Daidzin <=> Daidzein. Daidzin + H2O <=> Daidzein + beta-D-Glucose (R13051, EC 3.2.1.21). Catalysed by beta-glucosidase: BBX_4175.
- beta-L-Fucopyranose <=> L-Fucono-1,5-lactone. beta-L-Fucopyranose + NADP+ <=> L-Fucono-1,5-lactone + NADPH + H+ (R13105, EC 1.1.1.435). Catalysed by L-fucose dehydrogenase: BBX_5914.
- Acyl-[acyl-carrier protein] + Malonyl-[acyl-carrier protein] <=> 3-Oxoacyl-[acyl-carrier protein] + CO2 + Acyl-carrier protein (R02768, EC 2.3.1.179). Catalysed by 3-oxoacyl-[acyl-carrier-protein] synthase II: fabF.

Other genes on the map
- petA (BBX_668): ubiquinol-cytochrome c reductase, iron-sulfur subunit [K00411; EC 7.1.1.8]
- BBX_669: cytochrome b(C-terminal)/b6/petD family protein [K00412]
- BBX_670: cytochrome C1 family protein [K00413]
- BBX_2075: cyd operon protein YbgT [K00424; EC 7.1.1.7]
- BBX_3427: cyd operon protein YbgT [K00424; EC 7.1.1.7]
- BBX_3059: fatty acid desaturase family protein [K00507; EC 1.14.19.1]
- BBX_4627: fatty acid desaturase family protein [K00507; EC 1.14.19.1]
- BBX_4630: fatty acid desaturase family protein [K00507; EC 1.14.19.1]
- atpB (BBX_366): ATP synthase F0, A subunit [K02108]
- BBX_4522: ATP synthase A chain family protein [K02108]
- atpF (BBX_368): ATP synthase F0, B subunit [K02109]
- BBX_4520: ATP synthase delta (OSCP) subunit [K02109]
- atpE (BBX_367): ATP synthase F0, C subunit [K02110]
- atpE (BBX_4521): ATP synthase F0, C subunit [K02110]
- atpA (BBX_370): ATP synthase F1, alpha subunit [K02111; EC 7.1.2.2, 7.2.2.1]
- atpA (BBX_4519): ATP synthase F1, alpha subunit [K02111; EC 7.1.2.2, 7.2.2.1]
- atpD (BBX_372): ATP synthase F1, beta subunit [K02112; EC 7.1.2.2, 7.2.2.1]
- atpD (BBX_4526): ATP synthase F1, beta subunit [K02112; EC 7.1.2.2, 7.2.2.1]
- atpH (BBX_369): ATP synthase F1, delta subunit [K02113]
- atpC (BBX_373): ATP synthase F1, epsilon subunit [K02114]
- BBX_4525: ATP synthase, Delta/Epsilon chain, beta-sandwich domain protein [K02114]
- atpG (BBX_371): ATP synthase F1, gamma subunit [K02115]
- BBX_4518: ATP synthase family protein [K02115]
- BBX_3475: cytochrome c oxidase assembly CtaG/Cox11 family protein [K02258]
- BBX_2703: cytochrome C and Quinol oxidase polypeptide I family protein [K02274; EC 7.1.1.9]
- ctaD (BBX_3476): cytochrome c oxidase, subunit I [K02274; EC 7.1.1.9]
- ctaD (BBX_5089): cytochrome c oxidase, subunit I [K02274; EC 7.1.1.9]
- BBX_1935: cytochrome C oxidase subunit II, periplasmic domain protein [K02275; EC 7.1.1.9]
- BBX_2704: cytochrome C oxidase subunit II, periplasmic domain protein [K02275; EC 7.1.1.9]
- coxB (BBX_3227): cytochrome c oxidase, subunit II [K02275; EC 7.1.1.9]
- coxB (BBX_3477): cytochrome c oxidase, subunit II [K02275; EC 7.1.1.9]
- BBX_3473: cytochrome c oxidase subunit III family protein [K02276; EC 7.1.1.9]
- cyoC (BBX_1511): cytochrome o ubiquinol oxidase, subunit III [K02299]
- cyoC (BBX_4465): cytochrome o ubiquinol oxidase, subunit III [K02299]
- cyoD (BBX_1510): cytochrome o ubiquinol oxidase subunit IV [K02300]
- cyoD (BBX_4464): cytochrome o ubiquinol oxidase subunit IV [K02300]
- rfaC (BBX_1180): lipopolysaccharide heptosyltransferase I [K02841; EC 2.4.99.23]
- rfaC (BBX_1257): lipopolysaccharide heptosyltransferase I [K02841; EC 2.4.99.23]
- rfaF (BBX_3183): lipopolysaccharide heptosyltransferase II [K02843; EC 2.4.99.24]
- BBX_2850: glycosyltransferase 9 family protein [K02849; EC 2.4.99.25]
- BBX_3671: penicillin binding transpeptidase domain protein [K03587; EC 3.4.16.4]
- BBX_3693: penicillin binding transpeptidase domain protein [K03587; EC 3.4.16.4]
- BBX_787: penicillin binding transpeptidase domain protein [K03587; EC 3.4.16.4]
- mtgA (BBX_862): monofunctional biosynthetic peptidoglycan transglycosylase [K03814; EC 2.4.99.28]
- BBX_4334: pyridine nucleotide-disulfide oxidoreductase family protein [K03885; EC 1.6.5.9]
- BBX_1846: penicillin-binding , 1A family protein [K05366; EC 2.4.99.28, 3.4.16.4]
- BBX_4950: penicillin binding transpeptidase domain protein [K05366; EC 2.4.99.28, 3.4.16.4]
- BBX_5302: penicillin-binding , 1A family protein [K05366; EC 2.4.99.28, 3.4.16.4]
- BBX_616: penicillin-binding , 1A family protein [K05366; EC 2.4.99.28, 3.4.16.4]
- pbpC (BBX_5941): penicillin-binding protein 1C [K05367; EC 2.4.99.28]
- mrdA (BBX_200): penicillin-binding protein 2 [K05515; EC 3.4.16.4]
- BBX_3522: D-alanyl-D-alanine carboxypeptidase family protein [K07258; EC 3.4.16.4]

Name of this pathway: Metabolic pathways - Burkholderia pseudomallei MSHR520
KEGG pathway bpsd01100
